53345.74 (emmamglass/Bacterial_Pathogens_GENRE_Database): Arginine and proline metabolism
Organism: Enterococcus durans
19 reactions and 23 genes.
The model file names no subsystems; reactions are grouped by the subsystem or pathway that their identifiers have in BiGG, VMH, KEGG or MetaCyc, so a group may be only a fragment of its pathway.
Gene identifiers with a prefix, such as edu:LIU_09830, appear to be sequence matches in KEGG and can belong to other species.

- Ornithine + Carbamoylphosphate => Citrulline + Phosphate + H+ in the cytosol. Carbamoyl-phosphate:L-ornithine carbamoyltransferase (EC 2.1.3.3), encoded by edu:LIU_09830 or csci:HDCHBGLK_00892 or stq:Spith_0607.
- trans-4-Hydroxy-L-proline + NAD <=> 3-Hydroxy-L-1-pyrroline-5-carboxylate + NADH + 2 H+ in the cytosol. HPROa (EC 1.5.1.2), encoded by edu:LIU_02110.
- NADP + trans-4-Hydroxy-L-proline <=> NADPH + 2 H+ + 3-Hydroxy-L-1-pyrroline-5-carboxylate in the cytosol. L-hydroxyproline dehydrogenase (NADP) (EC 1.5.1.2), encoded by edu:LIU_02110.
- Putrescine + Acetyl-CoA => N-Acetylputrescine + CoA + H+ in the cytosol. Acetyl-Coa:Putrescine N-Acetyltransferase (EC 2.3.1.57), encoded by bae:BATR1942_06780 or hba:Hbal_2022 or prn:BW723_16710.
- H2O + L-Arginine => NH3 + Citrulline in the cytosol. ARGININE-DEIMINASE-RXN (EC 3.5.3.6), encoded by edu:LIU_09835.
- 4-Hydroxy-2-oxoglutarate + D-Aspartate <=> 4-Hydroxy-L-glutamate + Oxaloacetate in the cytosol. D-Aspartate:2-oxoglutarate aminotransferase (EC 2.6.1.21), encoded by edu:LIU_07270.
- 4-Guanidinobutanamide + H2O => 4-Guanidinobutanoate + NH3 in the cytosol. 4-Guanidinobutanamide amidohydrolase (EC 3.5.1.4), encoded by lagg:B0E33_10030 or edu:LIU_08355.
- Creatinine + H2O <=> Creatine in the cytosol. Creatinine amidohydrolase (EC 3.5.2.10), encoded by crs:FQB35_12790.
- Ornithine => L-Proline + NH3 in the cytosol. L-Ornithine Ammonia-Lyase (Cyclizing; L-Proline-Forming) (EC 4.3.1.12), encoded by car:cauri_1343.
- L-Proline + NADP <=> 1-Pyrroline-5-carboxylate + NADPH + 2 H+ in the cytosol. 1-pyrroline-5-carboxylate reductase (EC 1.5.1.2), encoded by edu:LIU_02110.
- NAD + L-Proline <=> NADH + 2 H+ + 1-Pyrroline-5-carboxylate in the cytosol. 1-pyrroline-5-carboxylate reductase (EC 1.5.1.2), encoded by edu:LIU_02110.
- L-Proline => D-Proline in the cytosol. Proline Racemase (EC 5.1.1.4), encoded by apra:G3A50_21160.
- Allophanate + H2O + 3 H+ => 2 CO2 + 2 NH3 in the cytosol. Urea-1-carboxylate amidohydrolase (EC 3.5.1.54), encoded by ndp:E2C04_14660.
- H2O + H+ + Creatinine <=> N-Methylhydantoin + NH3 in the cytosol. Creatinine iminohydrolase (EC 3.5.4.1, 3.5.4.21), encoded by sfa:Sfla_2548.
- N-Methylhydantoin + 2 H2O + ATP => N-Carbamoylsarcosine + ADP + Phosphate + 2 H+ in the cytosol. N-Methylimidazolidine-2,4-dione amidohydrolase (ATP-hydrolysing) (EC 3.5.2.14), encoded by edu:LIU_00120.
- (2S,4R)-2-amino-4-hydroxypentanedioate + 2-Oxoglutarate <=> (2R)-2-hydroxy-4-oxopentanedioate + L-Glutamate in the cytosol. L-erythro-4-Hydroxyglutamate:2-oxoglutarate aminotransferase (EC 2.6.1.1, 2.6.1.23), encoded by pfu:PF0522.
- Acetyl-CoA + L-Glutamate => N-Acetyl-L-glutamate + CoA + H+ in the cytosol. Amino-Acid N-Acetyltransferase (EC 2.3.1.1), encoded by ppsc:EHS13_18410 or tco:Theco_0907 or rpj:N234_01175.
- ATP + L-Glutamate <=> ADP + L-Glutamyl 5-phosphate in the cytosol. ATP-L-glutamate 5-phosphotransferase (EC 2.7.2.11), encoded by edu:LIU_01995.
- L-Glutamyl 5-phosphate + NADPH + H+ => L-Glutamate5-semialdehyde + NADP + Phosphate in the cytosol. Glutamate-5-Semialdehyde Dehydrogenase, Glyoxysome (EC 1.2.1.41), encoded by ehr:EHR_05450.

Genes: edu:LIU_09830, csci:HDCHBGLK_00892, stq:Spith_0607, edu:LIU_02110, ppsc:EHS13_18410, tco:Theco_0907, rpj:N234_01175, ehr:EHR_05450, bae:BATR1942_06780, hba:Hbal_2022, prn:BW723_16710, edu:LIU_01995, edu:LIU_09835, edu:LIU_00120, edu:LIU_07270, lagg:B0E33_10030, edu:LIU_08355, crs:FQB35_12790, car:cauri_1343, ndp:E2C04_14660, sfa:Sfla_2548, pfu:PF0522, apra:G3A50_21160